P1_G12 (Mvgnu/glyclact): Histidine metabolism
Organism: an organism or community that the file does not name
14 reactions and 14 genes.
The model file names no subsystems; reactions are grouped by the subsystem or pathway that their identifiers have in BiGG, VMH, KEGG or MetaCyc, so a group may be only a fragment of its pathway.

- ATP + Alpha-D-Ribose 5-phosphate <-> AMP + H+ + 5-Phospho-alpha-D-ribose 1-diphosphate in the cytosol. Phosphoribosylpyrophosphate synthetase (EC 2.7.6.1), encoded by KJGGLKMO_00858 or KJGGLKMO_02959. MetaNetX MNXR103215.
- ATP + 5-Phospho-alpha-D-ribose 1-diphosphate -> Diphosphate + 1-(5-Phosphoribosyl)-ATP in the cytosol. ATP phosphoribosyltransferase (EC 2.4.2.17), encoded by KJGGLKMO_01238. Rhea 18473, 18474; KEGG R01071; MetaNetX MNXR96132.
- H2O + 1-(5-Phosphoribosyl)-ATP -> H+ + Diphosphate + 1-(5-Phosphoribosyl)-AMP in the cytosol. Phosphoribosyl-ATP pyrophosphatase (EC 3.6.1.31), encoded by KJGGLKMO_01245. Rhea 22828, 22829; KEGG R04035; MetaNetX MNXR103155.
- H2O + 1-(5-Phosphoribosyl)-AMP -> 1-(5-Phosphoribosyl)-5-[(5-phosphoribosylamino)methylideneamino]imidazole-4-carboxamide in the cytosol. Phosphoribosyl-AMP cyclohydrolase (EC 3.5.4.19), encoded by KJGGLKMO_01245. Rhea 20049, 20050; KEGG R04037; MetaNetX MNXR103154.
- 1-(5-Phosphoribosyl)-5-[(5-phosphoribosylamino)methylideneamino]imidazole-4-carboxamide <-> 5-[(5-phospho-1-deoxyribulos-1-ylamino)methylideneamino]-1-(5-phosphoribosyl)imidazole-4-carboxamide in the cytosol. 1-(5-phosphoribosyl)-5-[(5-phosphoribosylamino)methylideneamino)imidazole-4-carboxamide isomerase (EC 5.3.1.16), encoded by KJGGLKMO_01243. Rhea 15469, 15470; KEGG R04640; MetaNetX MNXR103169.
- L-Glutamine + 5-[(5-phospho-1-deoxyribulos-1-ylamino)methylideneamino]-1-(5-phosphoribosyl)imidazole-4-carboxamide -> 5-Amino-1-(5-Phospho-D-ribosyl)imidazole-4-carboxamide + D-erythro-1-(Imidazol-4-yl)glycerol 3-phosphate + L-Glutamate + H+ in the cytosol. Imidazole-glycerol-3-phosphate synthase (EC 2.4.2.-, 4.1.3.-), encoded by KJGGLKMO_01242 and KJGGLKMO_01244. Rhea 24793, 24794; KEGG R04558; MetaNetX MNXR100811.
- D-erythro-1-(Imidazol-4-yl)glycerol 3-phosphate -> H2O + 3-(Imidazol-4-yl)-2-oxopropyl phosphate in the cytosol. Imidazoleglycerol-phosphate dehydratase (EC 4.2.1.19), encoded by KJGGLKMO_01241. Rhea 11040, 11041; KEGG R03457; MetaNetX MNXR100813.
- L-Glutamate + 3-(Imidazol-4-yl)-2-oxopropyl phosphate -> 2-Oxoglutarate + L-Histidinol phosphate in the cytosol. Histidinol-phosphate transaminase (EC 2.6.1.9), encoded by KJGGLKMO_01240. Rhea 23744, 23745; KEGG R03243; MetaNetX MNXR95852.
- H2O + L-Histidinol phosphate -> L-Histidinol + Phosphate in the cytosol. Histidinol-phosphatase (EC 3.1.3.15), encoded by KJGGLKMO_01241. Rhea 14465, 14466; KEGG R03013; MetaNetX MNXR100642.
- H2O + L-Histidinol + 2 NAD+ -> 3 H+ + L-Histidine + 2 NADH in the cytosol. Histidinol dehydrogenase (EC 1.1.1.23), encoded by KJGGLKMO_01239. Rhea 20641, 20642; KEGG R01158; MetaNetX MNXR100587.
- L-Histidine -> Ammonium + Urocanate in the cytosol. Histidase r (EC 4.3.1.3), encoded by KJGGLKMO_03090. Rhea 21232, 21233; KEGG R01168; MetaNetX MNXR100639.
- H2O + Urocanate -> 4-Imidazolone-5-propanoate in the cytosol. Urocanase (EC 4.2.1.49), encoded by KJGGLKMO_03089. Rhea 13101, 13102; KEGG R02914; MetaNetX MNXR105150.
- 4-Imidazolone-5-propanoate + H2O -> N-Formimino-L-glutamate in the cytosol. 4 Imidazolone 5 propanoate propionase, encoded by KJGGLKMO_03086. MetaNetX MNXR95027.
- H2O + N-Formimino-L-glutamate -> Formamide + L-Glutamate in the cytosol. N Formimino L glutamate formiminohydrolase, encoded by KJGGLKMO_03087. MetaNetX MNXR101943.

Genes: KJGGLKMO_03086, KJGGLKMO_01238, KJGGLKMO_03090, KJGGLKMO_01239, KJGGLKMO_01241, KJGGLKMO_01240, KJGGLKMO_01242, KJGGLKMO_01244, KJGGLKMO_03087, KJGGLKMO_01245, KJGGLKMO_01243, KJGGLKMO_00858, KJGGLKMO_02959, KJGGLKMO_03089